One subsystem of KBase model GCF_000242255.2, a genome-scale metabolic model of Frateuria aurantia DSM 6220: 8 reactions and 18 genes.
The model file names no subsystems; reactions are grouped by the subsystem or pathway that their identifiers have in BiGG, VMH, KEGG or MetaCyc, so a group may be only a fragment of its pathway.

1. hydrogenase (ubiquinone-8: 2 protons), EC 1.18.99.1
   2 H+ [cytosol] + H2 [cytosol] + Ubiquinone-8 [cytosol] => 2 H+ [extracellular space] + Ubiquinol-8 [cytosol]
   Genes: FRAAU_RS07740 and FRAAU_RS14370

2. succinate dehyrdogenase
   FADH2 + Ubiquinone-8 => FAD + H+ + Ubiquinol-8  (cytosol)
   Genes: (FRAAU_RS08130 and FRAAU_RS08125) or FRAAU_RS08115 or FRAAU_RS08120

3. quinone reductase, EC 1.6.5.2, 1.6.5.3
   NADH + H+ + 2-Demethylmenaquinone 8 => NAD + 2-Demethylmenaquinol 8  (cytosol)
   Genes: FRAAU_RS14920

4. Glucose dehydrogenase (ubiquinone-8 as acceptor)
   H2O [cytosol] + D-Glucose [cytosol] + Ubiquinone-8 [extracellular space] => H+ [cytosol] + GLCN [cytosol] + Ubiquinol-8 [extracellular space]
   Genes: FRAAU_RS04270 and FRAAU_RS11310 and FRAAU_RS11305

5. NAD(P) transhydrogenase, EC 1.6.1.1
   NADH [cytosol] + NADP [cytosol] + 2 H+ [extracellular space] <=> NAD [cytosol] + NADPH [cytosol] + 2 H+ [cytosol]
   Genes: FRAAU_RS08020 and FRAAU_RS08015 and FRAAU_RS08010

6. NADH dehydrogenase (menaquinone-8 & 0 protons), EC 1.6.5.3
   NADH + H+ + Menaquinone 8 => NAD + Menaquinol 8  (cytosol)
   Genes: FRAAU_RS14920

7. cytochrome oxidase bd (menaquinol-8: 2 protons)
   0.5 O2 [cytosol] + 2 H+ [cytosol] + Menaquinol 8 [cytosol] => H2O [cytosol] + 2 H+ [extracellular space] + Menaquinone 8 [cytosol]
   Genes: FRAAU_RS11095 or (FRAAU_RS07740 and FRAAU_RS14370) or FRAAU_RS11100 or (FRAAU_RS07745 and FRAAU_RS14375) or FRAAU_RS08115

8. glycerol-3-phosphate dehydrogenase (menaquinone-8), EC 1.1.99.5
   Glycerol-3-phosphate + Menaquinone 8 => Glycerone-phosphate + Menaquinol 8  (cytosol)
   Genes: FRAAU_RS02815

Subsystem: Oxidative Phosphorylation